Reactions with no subsystem in Escherichia coli chi7122
Subsystem of AGORA2 Escherichia coli chi7122, a genome-scale metabolic model of Escherichia coli chi7122, version 2.01. It holds 39 reactions and 18 genes.

- ADP [cytosol] + 4 proton [periplasm] + hydrogenphosphate [cytosol] => ATP [cytosol] + Water [cytosol] + 3 proton [cytosol]. ATP synthase (four protons for one ATP), periplasmatic, no gene assigned.
- 2 proton [cytosol] + 0.5 O2 [cytosol] + Ubiquinol-8 [cytosol] => Water [cytosol] + 2 proton [periplasm] + Ubiquinone-8 [cytosol]. cytochrome oxidase bd (ubiquinol-8: 2 protons), periplasmatic, no gene assigned.
- Formate [cytosol] + 3 proton [cytosol] + Ubiquinone-8 [cytosol] => Carbon dioxide [cytosol] + 2 proton [periplasm] + Ubiquinol-8 [cytosol]. formate dehydrogenase (quinone-8: 2 protons), periplasmatic, no gene assigned.
- Reduced FMN + Isethionic acid + O2 => FMN + glycolaldehyde + Water + proton + Sulfite in the cytosol. FMNH2-dependent monooxygenase (EC 1.14.14.5), encoded by BN16_RS16710 or WP_000055996.1.
- Reduced FMN + methanesulfonate + O2 => formaldehyde + FMN + Water + proton + Sulfite in the cytosol. FMNH2-dependent monooxygenase (methanesulfonate) (EC 1.14.14.34, 1.14.14.5, 1.14.14.), encoded by BN16_RS16710 or WP_000055996.1.
- ethanesulfonate + Reduced FMN + O2 => Acetaldehyde + FMN + Water + proton + Sulfite in the cytosol. FMNH2-dependent monooxygenase (ethanesulfonate), encoded by WP_000055996.1 or BN16_RS16710.
- butanesulfonate + Reduced FMN + O2 => Butanal + FMN + Water + proton + Sulfite in the cytosol. FMNH2-dependent monooxygenase (butanesulfonate) (EC 1.14.14.5), encoded by BN16_RS16710 or WP_000055996.1.
- Reduced FMN + hexanesulfonate + O2 => FMN + Water + proton + hexanal + Sulfite in the cytosol. FMN-dependent monooxygenase (hexanesulfonate), encoded by WP_000055996.1 or BN16_RS16710.
- Reduced FMN + O2 + sulfoacetate => FMN + glyoxylate + Water + proton + Sulfite in the cytosol. FMNH2-dependent monooxygenase (sulfoacetate), encoded by BN16_RS16710 or WP_000055996.1.
- 2 Fe2+ + proton + Nicotinamide adenine dinucleotide <=> 2 Fe3+ + Nicotinamide adenine dinucleotide - reduced in the cytosol. Fe2 NAD oxidoreductase, encoded by BN16_RS17610.
- 0.0030965 10-Formyltetrahydrofolate + 0.0030965 2-Demethylmenaquinone 8 + 0.0030965 5-Methyltetrahydrofolate + 0.0030965 acyl carrier protein + 0.025011 Peptidoglycan polymer (n subunits) + 0.0030965 Adenosylcobalamin + 0.42793 L-alanine + 0.0030965 S-Adenosyl-L-methionine + 0.2467 L-arginine + 0.20083 L-asparagine + 0.20083 L-aspartate + 40.1102 ATP + 0.0030965 calcium(2+) + 0.0030965 Chloride + 0.010648 cardiolipin (tetraoctadecanoyl, n-C18:0) + 0.010648 cardiolipin (14-methyl-hexadecanoyl, anteiso-C17) + 0.010648 cardiolipin (15-methyl-hexadecanoyl, iso-C17) + 0.0030965 Coenzyme A + 0.0030965 Co2+ + 0.025011 core oligosaccharide lipid A + 0.084104 CTP + 0.0030965 Cu2+ + 0.076147 L-cysteine + 0.015828 dATP + 0.016213 dCTP + 0.016213 dGTP + DNA replication + 0.02504 dTDP-L-rhamnose + 0.015828 dTTP + 0.0030965 Flavin adenine dinucleotide oxidized + 0.0030965 Fe2+ + 0.0030965 Fe3+ + 0.21909 L-glutamine + 0.21909 L-glutamate + 0.50987 Glycine + 0.0030965 Reduced glutathione + 0.13541 GTP + 35.5403 Water + 0.079264 L-histidine + 0.2418 L-isoleucine + 0.0030965 potassium + 0.02504 KDO(2)-lipid IV(A) with laurate + 0.37539 L-leucine + 0.28544 L-lysine + 0.1278 L-methionine + 0.0030965 magnesium + 0.0030965 Mn2+ + 0.0030965 Menaquinone 8 + 0.0030965 Nicotinamide adenine dinucleotide + 0.0030965 Nicotinamide adenine dinucleotide phosphate + 0.010648 phosphatidylethanolamine (dioctadecanoyl, n-C18:0) + 0.010648 Phosphatidylethanolamine (14-methyl-hexadecanoyl, anteiso-C17) + 0.010648 Phosphatidylethanolamine (15-methyl-hexadecanoyl, iso-C17) + 0.010648 Phosphatidylglycerol (dioctadecanoyl, n-C18:0) + 0.010648 Phosphatidylglycerol (14-methyl-hexadecanoyl, anteiso-C17) + 0.010648 Phosphatidylglycerol (15-methyl-hexadecanoyl, iso-C17) + 0.15452 L-phenylalanine + 0.0030965 Protoheme + 0.18435 L-proline + Protein biosynthesis + 0.0030965 Putrescine + 0.0030965 Pyridoxal 5-phosphate + 0.0030965 Ubiquinone-8 + 0.0030965 Riboflavin + RNA transcription + 0.17946 L-serine + 0.0030965 Siroheme + 0.0030965 sulfate + 0.0030965 Spermidine + 0.0030965 5,6,7,8-Tetrahydrofolate + 0.0030965 Thiamine diphosphate + 0.21107 L-threonine + 0.047202 L-tryptophan + 0.12068 L-tyrosine + 0.025011 Undecaprenyl diphosphate + 0.090832 UTP + 0.35223 L-valine + 0.0030965 Zinc => 0.025011 Peptidoglycan polymer (n-1 subunits) + 40 ADP + 0.0030965 apoprotein + Produced biomass + 0.0030965 Cobinamide + 0.0030965 5,6-Dimethylbenzimidazole + 40 proton + 39.9969 hydrogenphosphate + 0.4846 Diphosphate in the cytosol. bio1, no gene assigned.
- proton + Nicotinamide adenine dinucleotide - reduced + Riboflavin => Nicotinamide adenine dinucleotide + Reduced riboflavin in the cytosol. flavin reductase (NAD) (EC 1.5.1.36, 1.5.1.41), encoded by BN16_RS19045.
- Reduced ferredoxin + Nicotinamide adenine dinucleotide phosphate => Oxidized ferredoxin + proton + Nicotinamide adenine dinucleotide phosphate - reduced in the cytosol. frdo (EC 1.18.1.2), encoded by WP_001286998.1 or WP_000796320.1 or BN16_RS02550.
- Reduced ferredoxin => Oxidized ferredoxin + Hydrogen in the cytosol. hydrogen:ferredoxin oxidoreductase (EC 1.12.7.2), no gene assigned.
- Hydrogen [cytosol] + 2 proton [cytosol] + Ubiquinone-8 [cytosol] => 2 proton [periplasm] + Ubiquinol-8 [cytosol]. hydrogenase (ubiquinone-8: 2 protons), periplasmatic, no gene assigned.
- Hydrogen [cytosol] + 2 proton [cytosol] + Menaquinone 8 [cytosol] => 2 proton [periplasm] + Menaquinol 8 [cytosol]. Hydrogenase (menaquinone8: 2 protons), periplasmatic, no gene assigned.
- 4 proton [cytosol] + Menaquinol 8 [cytosol] + 0.5 O2 [cytosol] => Water [cytosol] + 4 proton [periplasm] + Menaquinone 8 [cytosol]. Cytochrome oxidase, proton pump (Menaquinol), periplasmatic, no gene assigned.
- proton + Menaquinone 8 + Nicotinamide adenine dinucleotide - reduced => Menaquinol 8 + Nicotinamide adenine dinucleotide in the cytosol. NADH dehydrogenase (menaquinone-8 & 0 protons) (EC 1.6.5.3), encoded by WP_000211045.1 or BN16_RS15870.
- 2 proton [cytosol] + Menaquinol 8 [cytosol] + 0.5 O2 [cytosol] => Water [cytosol] + 2 proton [periplasm] + Menaquinone 8 [cytosol]. cytochrome oxidase bd (menaquinol-8: 2 protons), periplasmatic, no gene assigned.
- Dimethyl sulfoxide + Menaquinol 8 => Dimethyl sulfide + Water + Menaquinone 8 in the cytosol. Dimethyl sulfoxide reductase (Menaquinol 8) (EC 1.8.5.3), encoded by BN16_RS17100 and BN16_RS17110 and BN16_RS17105.
- Dimethyl sulfoxide [periplasm] + Menaquinol 8 [cytosol] => Dimethyl sulfide [periplasm] + Water [periplasm] + Menaquinone 8 [cytosol]. Dimethyl sulfoxide reductase (Menaquinol), periplasmatic, no gene assigned.
- 2 proton [periplasm] + 3 Menaquinol 8 [cytosol] + Nitrite [periplasm] => 2 Water [periplasm] + 3 Menaquinone 8 [cytosol] + Ammonium [periplasm]. Ammonia-forming cytochrome c nitrite reductase, periplasmic (Menaquinol), periplasmatic, no gene assigned.
- 2 proton [cytosol] + Menaquinol 8 [cytosol] + Nitrate [cytosol] => Water [cytosol] + 2 proton [periplasm] + Menaquinone 8 [cytosol] + Nitrite [cytosol]. Nitrate reductase (Menaquinol-8), periplasmatic, no gene assigned.
- 6 Ferricytochrome c + 2 Water + Ammonium <=> 6 Ferrocytochrome C + 8 proton + Nitrite in the cytosol. Cytochrome c nitrite reductase (EC 1.7.2.2), encoded by BN16_RS01740.
- Menaquinol 8 [cytosol] + Nitrate [periplasm] => Water [periplasm] + Menaquinone 8 [cytosol] + Nitrite [periplasm]. Respiratory nitrate reductase, periplasmic (Menaquinol), periplasmatic, no gene assigned.
- 2 proton [periplasm] + Nitrite [periplasm] + 3 Ubiquinol-8 [cytosol] => 2 Water [periplasm] + Ammonium [periplasm] + 3 Ubiquinone-8 [cytosol]. Ammonia-forming cytochrome c nitrite reductase, periplasmic (Ubiquinol), periplasmatic, no gene assigned.
- proton + Menaquinol 8 + Trimethylamine N-oxide => Water + Menaquinone 8 + trimethylamine in the cytosol. Trimethylamine N-oxide reductase (menaquinol 8) (EC 1.6.6.9), encoded by BN16_RS17100 and BN16_RS17105 and BN16_RS17110.
- proton [periplasm] + Menaquinol 8 [cytosol] + Trimethylamine N-oxide [periplasm] => Water [periplasm] + Menaquinone 8 [cytosol] + trimethylamine [periplasm]. Trimethylamine N-oxide reductase menaquinol 8 (extracellular) irreversible, periplasmatic, no gene assigned.
- 2-Demethylmenaquinol 8 [cytosol] + proton [periplasm] + Trimethylamine N-oxide [periplasm] <=> 2-Demethylmenaquinone 8 [cytosol] + Water [periplasm] + trimethylamine [periplasm]. Trimethylamine N-oxide reductase demethylmenaquinol 8 (extracellular), periplasmatic, no gene assigned.
- 2-Demethylmenaquinone 8 + Hydrogen => 2-Demethylmenaquinol 8 in the cytosol. Hydrogenase (Demethylmenaquinone-8: 2 protons) (EC 1.12.99.6), encoded by (BN16_RS16525 or BN16_RS06955) and (BN16_RS06940 or BN16_RS16530).
- 2-Demethylmenaquinol 8 + Dimethyl sulfoxide => 2-Demethylmenaquinone 8 + Dimethyl sulfide + Water in the cytosol. Dimethyl sulfoxide reductase (Demethylmenaquinol 8) (EC 1.8.5.3), encoded by BN16_RS17110 and BN16_RS17105 and BN16_RS17100.
- 2-Demethylmenaquinone 8 + proton + Nicotinamide adenine dinucleotide - reduced => 2-Demethylmenaquinol 8 + Nicotinamide adenine dinucleotide in the cytosol. NADH dehydrogenase (demethylmenaquinone-8 & 0 protons) (EC 1.6.5.3), encoded by BN16_RS15870 or WP_000211045.1.
- 2-Demethylmenaquinol 8 [cytosol] + Dimethyl sulfoxide [periplasm] => 2-Demethylmenaquinone 8 [cytosol] + Dimethyl sulfide [periplasm] + Water [periplasm]. Dimethyl sulfoxide reductase (2-demethylmenaquinone), periplasmatic, no gene assigned.
- 2-Demethylmenaquinol 8 + proton + Trimethylamine N-oxide => 2-Demethylmenaquinone 8 + Water + trimethylamine in the cytosol. Trimethylamine N-oxide reductase (demethylmenaquinol 8) (EC 1.6.6.9), encoded by BN16_RS17105 and BN16_RS17110 and BN16_RS17100.
- proton + Nicotinamide adenine dinucleotide - reduced + Ubiquinone-8 => Nicotinamide adenine dinucleotide + Ubiquinol-8 in the cytosol. NADH dehydrogenase (ubiquinone-8 ) (EC 1.6.5.3), encoded by BN16_RS15870 or WP_000211045.1.
- 4.5 proton [cytosol] + Nicotinamide adenine dinucleotide - reduced [cytosol] + Ubiquinone-8 [cytosol] => 3.5 proton [periplasm] + Nicotinamide adenine dinucleotide [cytosol] + Ubiquinol-8 [cytosol]. NADH dehydrogenase (ubiquinone-8 & 3.5 protons), periplasmatic, no gene assigned.
- 2 proton [cytosol] + Nitrate [cytosol] + Ubiquinol-8 [cytosol] => Water [cytosol] + 2 proton [periplasm] + Nitrite [cytosol] + Ubiquinone-8 [cytosol]. Nitrate reductase (Ubiquinol-8), periplasmatic, no gene assigned.
- Nitrate [periplasm] + Ubiquinol-8 [cytosol] => Water [periplasm] + Nitrite [periplasm] + Ubiquinone-8 [cytosol]. Respiratory nitrate reductase, periplasmic (Ubiquinol), periplasmatic, no gene assigned.
- Glycerol 3-phosphate + Chinone <=> Dihydroxyacetone phosphate + Hydroquinone in the cytosol. sn-glycerol 3-phosphate:quinone oxidoreductase, encoded by WP_000448153.1.